One subsystem of bin28.fa_assembly.RAST.mdl (vicru93/Community-scale-metabolic-modelling-in-AD), a genome-scale metabolic model of an organism or community that the file does not name: 9 reactions and 14 genes.
The model file names no subsystems; reactions are grouped by the subsystem or pathway that their identifiers have in BiGG, VMH, KEGG or MetaCyc, so a group may be only a fragment of its pathway.

reaction | equation | compartment | EC | gene rule | PMID
N-Succinyl-LL-2,6-diaminoheptanedioate amidohydrolase | H2O + N-Succinyl-L-2,6-diaminopimelate <=> Succinate + LL-2,6-Diaminopimelate | cytosol | 3.5.1.18 | bin28.fa_assembly.RAST.CDS.260 and bin28.fa_assembly.RAST.CDS.260_mRNA and bin28.fa_assembly.RAST.CDS.1514_mRNA and bin28.fa_assembly.RAST.CDS.1514 | -
L-aspartate-4-semialdehyde hydro-lyase [adding pyruvate and cyclizing; (2S,4S)-4-hydroxy-2,3,4,5-tetrahydrodipicolinate-forming] | Pyruvate + L-Aspartate4-semialdehyde => H2O + H+ + (2S,4S)-4-Hydroxy-2,3,4,5-tetrahydrodipicolinate | cytosol | 4.3.3.7 | bin28.fa_assembly.RAST.CDS.84_mRNA and bin28.fa_assembly.RAST.CDS.84 | -
2,3,4,5-tetrahydrodipicolinate:NADP+ 4-oxidoreductase | H2O + NADP + tetrahydrodipicolinate <=> NADPH + H+ + (2S,4S)-4-Hydroxy-2,3,4,5-tetrahydrodipicolinate | cytosol | - | bin28.fa_assembly.RAST.CDS.85 and bin28.fa_assembly.RAST.CDS.85_mRNA | -
2,3,4,5-tetrahydrodipicolinate:NAD+ 4-oxidoreductase | H2O + NAD + tetrahydrodipicolinate <=> NADH + H+ + (2S,4S)-4-Hydroxy-2,3,4,5-tetrahydrodipicolinate | cytosol | 1.17.1.8 | bin28.fa_assembly.RAST.CDS.85 and bin28.fa_assembly.RAST.CDS.85_mRNA | -
rxn03012 | L-2-Amino-6-oxopimelate => H2O + H+ + tetrahydrodipicolinate | cytosol | 3.5.99.- | - | -
2,3,4,5-Tetrahydrodipicolinate:NADP+ oxidoreductase | NADP + tetrahydrodipicolinate <=> NADPH + H+ + Dihydrodipicolinate | cytosol | 1.3.1.26 | bin28.fa_assembly.RAST.CDS.85 and bin28.fa_assembly.RAST.CDS.85_mRNA | -
UDP-N-acetylmuramoyl-L-alanyl-D-glutamate:(L)-meso-2,6-diaminoheptanedioate gamma-ligase (ADP-forming) | UDP-N-acetylmuramoyl-L-alanyl-D-glutamate + ATP + meso-2,6-Diaminopimelate => ADP + Phosphate + H+ + UDP-N-acetylmuramoyl-L-alanyl-D-gamma-glutamyl-meso-2-6-diaminopimelate | cytosol | 6.3.2.13 | - | -
UDP-N-acetylmuramoyl-L-alanyl-D-glutamyl-meso-2,6-diaminoheptanedioate:D-alanyl-D-alanine ligase(ADP-forming) | ATP + Ala-Ala + UDP-N-acetylmuramoyl-L-alanyl-D-gamma-glutamyl-meso-2-6-diaminopimelate => ADP + Phosphate + H+ + UDP-N-acetylmuramoyl-L-alanyl-D-glutamyl-6-carboxy-L-lysyl-D-alanyl- D-alanine | cytosol | 6.3.2.15, 6.3.2.10 | (bin28.fa_assembly.RAST.CDS.526 and bin28.fa_assembly.RAST.CDS.526_mRNA and bin28.fa_assembly.RAST.CDS.147_mRNA and bin28.fa_assembly.RAST.CDS.147) or (bin28.fa_assembly.RAST.CDS.1871 and bin28.fa_assembly.RAST.CDS.1871_mRNA) | -
meso-2,6-diaminoheptanedioate carboxy-lyase (L-lysine-forming) | H+ + meso-2,6-Diaminopimelate => CO2 + L-Lysine | cytosol | 4.1.1.20 | - | -

Genes: bin28.fa_assembly.RAST.CDS.526, bin28.fa_assembly.RAST.CDS.526_mRNA, bin28.fa_assembly.RAST.CDS.147_mRNA, bin28.fa_assembly.RAST.CDS.147, bin28.fa_assembly.RAST.CDS.1871, bin28.fa_assembly.RAST.CDS.1871_mRNA, bin28.fa_assembly.RAST.CDS.85, bin28.fa_assembly.RAST.CDS.85_mRNA, bin28.fa_assembly.RAST.CDS.260, bin28.fa_assembly.RAST.CDS.260_mRNA, bin28.fa_assembly.RAST.CDS.1514_mRNA, bin28.fa_assembly.RAST.CDS.1514, bin28.fa_assembly.RAST.CDS.84_mRNA, bin28.fa_assembly.RAST.CDS.84

Subsystem: Lysine biosynthesis